# Cardiolipin Biosynthesis CL(11:0/a-13:0/15:0/a-15:0) (SMP0260102)

Organism: Mus musculus
Category: Metabolite Pathway / Metabolic

## Summary
Cardiolipin (CL) is an important component of the inner mitochondrial membrane where it constitutes about 20% of the total lipid composition. It is essential for the optimal function of numerous enzymes that are involved in mitochondrial energy metabolism (Wikipedia). Cardiolipin biosynthesis occurs mainly in the mitochondria, but there also exists an alternative synthesis route for CDP-diacylglycerol that takes place in the endoplasmic reticulum. This second route may supplement this pathway. All membrane-localized enzymes are coloured dark green in the image. First, dihydroxyacetone phosphate (or glycerone phosphate) from glycolysis is used by the cytosolic enzyme glycerol-3-phosphate dehydrogenase [NAD(+)] to synthesize sn-glycerol 3-phosphate. Second, the mitochondrial outer membrane enzyme glycerol-3-phosphate acyltransferase esterifies an acyl-group to the sn-1 position of sn-glycerol 3-phosphate to form 1-acyl-sn-glycerol 3-phosphate (lysophosphatidic acid or LPA). Third, the enzyme 1-acyl-sn-glycerol-3-phosphate acyltransferase converts LPA into phosphatidic acid (PA or 1,2-diacyl-sn-glycerol 3-phosphate) by esterifying an acyl-group to the sn-2 position of the glycerol backbone. PA is then transferred to the inner mitochondrial membrane to continue cardiolipin synthesis. Fourth, magnesium-dependent phosphatidate cytidylyltransferase catalyzes the conversion of PA into CDP-diacylglycerol. Fifth, CDP-diacylglycerol--glycerol-3-phosphate 3-phosphatidyltransferase synthesizes phosphatidylglycerophosphate (PGP). Sixth, phosphatidylglycerophosphatase and protein-tyrosine phosphatase dephosphorylates PGP to form phosphatidylglycerol (PG). Last, cardiolipin synthase catalyzes the synthesis of cardiolipin by transferring a phosphatidyl group from a second CDP-diacylglycerol to PG. It requires a divalent metal cation cofactor.

## Reactions among these elements
1. Dihydroxyacetone phosphate + NADH => Glycerol 3-phosphate + NAD; catalysed by Glycerol-3-phosphate dehydrogenase [NAD(+)], cytoplasmic (Gpd1)

## Proteins
Glycerol-3-phosphate dehydrogenase [NAD(+)], cytoplasmic (Gpd1, P13707); Glycerol-3-phosphate dehydrogenase [NAD(+)], cytoplasmic (Gpd1, Q5DTS5); 1-Acyl-sn-glycerol-3-phosphate acyltransferase epsilon (Agpat5, Q9D1E8); 1-acyl-sn-glycerol-3-phosphate acyltransferase epsilon (Agpat5, Q8CGN6); Phosphatidate cytidylyltransferase 2 (Cds2, Q99L43); Phosphatidate cytidylyltransferase 2 (Cds2, Q6NSU1); CDP-diacylglycerol--glycerol-3-phosphate 3-phosphatidyltransferase, mitochondrial (Pgs1, Q8BHF7); CDP-diacylglycerol--glycerol-3-phosphate 3-phosphatidyltransferase, mitochondrial (Pgs1, Q8R4R7); Phosphatidylglycerophosphatase and protein-tyrosine phosphatase 1 (Ptpmt1, Q66GT5); Phosphatidylglycerophosphatase and protein-tyrosine phosphatase 1 (Ptpmt1, Q9D622); Glycerol-3-phosphate acyltransferase; Cardiolipin synthase

## Genes in the diagram
Gpam, Crls1

## Metabolites
Anteisotridecanoyl-CoA; Coenzyme A; Cytidine monophosphate; Cytidine triphosphate; Dihydroxyacetone phosphate; Glycerol 3-phosphate; Hydrogen Ion; NAD; NADH; PG(16:0/16:0); Phosphate; Pyrophosphate; Undecanoyl-CoA; Water

## References
PMID 3027100, PMID 3755721, PMID 3015943, PMID 1721057, PMID 16682971, PMID 16141072